267747.3 (emmamglass/PATHGENN): One carbon pool by folate
Organism: Cutibacterium acnes KPA171202
15 reactions and 13 genes.
The model file names no subsystems; reactions are grouped by the subsystem or pathway that their identifiers have in BiGG, VMH, KEGG or MetaCyc, so a group may be only a fragment of its pathway.
Gene identifiers with a prefix, such as lpil:LIP_0154, appear to be sequence matches in KEGG and can belong to other species.

- ATP + 5-Formyltetrahydrofolate → 5-10-Methenyltetrahydrofolate + ADP + Phosphate in the cytosol. 5-Formyltetrahydrofolate Cyclo-Ligase (EC 6.3.3.2), encoded by lpil:LIP_0154 or pac:PPA0493.
- 2 H+ + Tetrahydrofolate + N-Formyl-GAR ⇌ GAR + H2O + 5-10-Methenyltetrahydrofolate in the cytosol. N2-Formyl-N1-(5-phospho-D-ribosyl)glycinamide formyltransferase (EC 2.1.2.2), encoded by pac:PPA1748.
- H+ + 10-Formyltetrahydrofolate ⇌ H2O + 5-10-Methenyltetrahydrofolate in the cytosol. Methenyltetrahydrofolate Cyclohydrolase (EC 3.5.4.9), encoded by pac:PPA1743.
- NADPH + 5-10-Methenyltetrahydrofolate ⇌ NADP + 5-10-Methylenetetrahydrofolate in the cytosol. Methylenetetrahydrofolate Dehydrogenase (Nadp+) (EC 1.5.1.5), encoded by pac:PPA1743.
- 5-10-Methylenetetrahydrofolate + NADH + H+ ⇌ 5-Methyltetrahydrofolate + NAD in the cytosol. 5-Methyltetrahydrofolate:Nad+ Oxidoreductase (EC 1.5.1.20), encoded by prl:BCB70_00255 or pra:PALO_07155.
- NADPH + H+ + 5-10-Methylenetetrahydrofolate ⇌ NADP + 5-Methyltetrahydrofolate in the cytosol. 5,10-methylenetetrahydrofolate reductase (FADH)-(NADP) (EC 1.5.1.20), encoded by prl:BCB70_00255 or pra:PALO_07155.
- H+ + 5-Formyltetrahydrofolate → H2O + 5-10-Methenyltetrahydrofolate in the cytosol. RXN-6321 (EC 2.1.2.10), encoded by pcn:TIB1ST10_03850 or naj:B1756_10535.
- Folate + 2 NADPH + 2 H+ ⇌ 2 NADP + Tetrahydrofolate in the cytosol. 5,6,7,8-Tetrahydrofolate:Nadp+ Oxidoreductase (EC 1.5.1.3), encoded by pac:PPA1671.
- NADP + Tetrahydrofolate ⇌ NADPH + H+ + Dihydrofolate in the cytosol. 5,6,7,8-tetrahydrofolate:NADP+ oxidoreductase (EC 1.5.1.3), encoded by pac:PPA1671.
- Dihydrofolate + NAD ⇌ NADH + H+ + Folate in the cytosol. Dihydrofolate:NAD+ oxidoreductase (EC 1.5.1.3), encoded by pac:PPA1671.
- 2 NAD + Tetrahydrofolate ⇌ 2 NADH + 2 H+ + Folate in the cytosol. 5,6,7,8-Tetrahydrofolate:NAD+ oxidoreductase (EC 1.5.1.3), encoded by pac:PPA1671.
- NADP + Dihydrofolate ⇌ NADPH + H+ + Folate in the cytosol. Dihydrofolate:NADP+ oxidoreductase (EC 1.5.1.3), encoded by pac:PPA1671.
- NADH + H+ + Dihydrofolate ⇌ NAD + Tetrahydrofolate in the cytosol. 5,6,7,8-Tetrahydrofolate:NAD+ oxidoreductase (EC 1.5.1.3), encoded by pac:PPA1671.
- 10-Formyltetrahydrofolate + L-Methionyl-tRNA ⇌ N-Formylmethionyl-tRNA + H+ + Tetrahydrofolate in the cytosol. 10-Formyltetrahydrofolate:L-methionyl-tRNA N-formyltransferase (EC 2.1.2.9), encoded by pac:PPA1195 or pol:Bpro_4173 or ean:Eab7_1776.
- ATP + Formate + Tetrahydrofolate ⇌ ADP + Phosphate + 10-Formyltetrahydrofolate in the cytosol. Formate--Tetrahydrofolate Ligase (EC 6.3.4.3), encoded by pac:PPA0049.